One subsystem of output_orthofinder_from_ec042 (PaulineGHG/aucomana), a genome-scale metabolic model of an organism or community that the file does not name: 4 reactions and 8 genes.

reaction | equation | compartment | EC | gene rule | PMID
N-acetylglucosamine-6-phosphate deacetylase | H2O + N-acetyl-D-galactosamine 6-phosphate → D-galactosamine 6-phosphate + acetate | cytosol | - | (c3892) or (c0752) | -
putative tagatose-6-phosphate ketose/aldose isomerase | D-galactosamine 6-phosphate + H2O → D-tagatofuranose 6-phosphate + ammonium | cytosol | - | c3893 | -
putative tagatose 6-phosphate kinase | D-tagatofuranose 6-phosphate + ATP → H+ + D-tagatofuranose 1,6-bisphosphate + ADP | cytosol | - | (c3887) or (c2620) | -
tagatose-1,6-bisphosphate aldolase | D-tagatofuranose 1,6-bisphosphate → glycerone phosphate + D-glyceraldehyde 3-phosphate | cytosol | - | (c3894) or (c2621 and c4018) | -

Genes: c3892, c0752, c3893, c3894, c2621, c4018, c3887, c2620

Subsystem: N-acetyl-D-galactosamine degradation